Carotenoid Biosynthesis in an organism or community that the file does not name
Subsystem of iCce806 (desmondlun/MOST), a genome-scale metabolic model of an organism or community that the file does not name. It holds 10 reactions and 4 genes.

- 2 Geranylgeranyl diphosphate => Diphosphate + Prephytoene diphosphate in the cytosol. phytoene_synthase, encoded by cce_3755.
- Prephytoene diphosphate => Diphosphate + Phytoene in the cytosol. phytoene_synthase, encoded by cce_3755.
- NAD+ + Phytoene => H+ + Nicotinamide adenine dinucleotide reduced + Phytofluene in the cytosol. phytoene_desaturase, encoded by cce_3754.
- NAD+ + Phytofluene => H+ + Nicotinamide adenine dinucleotide reduced + zeta Carotene in the cytosol. phytofluene_desaturase, encoded by cce_3754.
- H+ + Nicotinamide adenine dinucleotide reduced + O2 + zeta Carotene => 2 H2O + NAD+ + Neurosporene in the cytosol. carotene_desaturase, encoded by (cce_2779) or (cce_4634).
- H+ + Nicotinamide adenine dinucleotide reduced + Neurosporene + O2 => 2 H2O + Lycopene + NAD+ in the cytosol. neurosporene_desaturase, encoded by (cce_4634) or (cce_2779).
- H+ + Nicotinamide adenine dinucleotide phosphate reduced + Neurosporene + O2 => 2 H2O + Lycopene + NADP+ in the cytosol. neurosporene desaturase nadp dependent, encoded by (cce_4634) or (cce_2779).
- H+ + Nicotinamide adenine dinucleotide phosphate reduced + O2 + zeta Carotene => 2 H2O + NADP+ + Neurosporene in the cytosol. carotene desaturase nadp dependent, encoded by (cce_4634) or (cce_2779).
- NADP+ + Phytofluene => H+ + Nicotinamide adenine dinucleotide phosphate reduced + zeta Carotene in the cytosol. phytofluene desaturase nadp dependent, encoded by cce_3754.
- NADP+ + Phytoene => H+ + Nicotinamide adenine dinucleotide phosphate reduced + Phytofluene in the cytosol. phytoene desaturase nadp depedent, encoded by cce_3754.

Genes: cce_4634, cce_2779, cce_3754, cce_3755